One subsystem of Path2Models BMID000000141319, a genome-scale metabolic model of Staphylococcus aureus (strain Newman): 15 reactions and 15 genes.
The model assigns no subsystems; reactions are grouped by the KEGG pathway of their KEGG reaction, so a group may be only a fragment of its pathway. Arrows are two-way because the pipeline did not curate directions.

- D-fructofuranose 1,6-bisphosphate(4-) <-> D-glyceraldehyde 3-phosphate + glycerone phosphate in the intracellular. D-fructose-1,6-bisphosphate D-glyceraldehyde-3-phosphate-lyase (glycerone-phosphate-forming) (EC 4.1.2.13), encoded by NWMN_2029 or NWMN_2503. KEGG R01068, R01070.
- H(+) + NADH(2-) + 3-phosphonato-D-glyceroyl phosphate(4-) <-> D-glyceraldehyde 3-phosphate + NAD(+) + phosphate in the intracellular. D-glyceraldehyde-3-phosphate:NAD+ oxidoreductase (phosphorylating) (EC 1.2.1.12, 1.2.1.13, 1.2.1.59), encoded by NWMN_0741 or NWMN_1580. KEGG R01061.
- glycerone phosphate <-> D-glyceraldehyde 3-phosphate in the intracellular. D-glyceraldehyde-3-phosphate aldose-ketose-isomerase (EC 5.3.1.1), encoded by NWMN_0743. KEGG R01015.
- sedoheptulose 7-phosphate(2-) + D-glyceraldehyde 3-phosphate <-> D-xylulose 5-phosphate(2-) + D-ribose 5-phosphate in the intracellular. Sedoheptulose-7-phosphate:D-glyceraldehyde-3-phosphate glycolaldehyde transferase (EC 2.2.1.1), encoded by NWMN_1254. KEGG R01641.
- D-ribulose 5-phosphate(2-) <-> D-ribose 5-phosphate in the intracellular. D-ribose-5-phosphate aldose-ketose-isomerase (EC 5.3.1.20, 5.3.1.6), encoded by NWMN_2237. KEGG R01056.
- D-xylulose 5-phosphate(2-) <-> D-ribulose 5-phosphate(2-) in the intracellular. D-Ribulose-5-phosphate 3-epimerase (EC 5.1.3.1), encoded by NWMN_1132. KEGG R01529.
- D-xylulose 5-phosphate(2-) + D-erythrose 4-phosphate(2-) <-> D-glyceraldehyde 3-phosphate + beta-D-fructofuranose 6-phosphate(2-) in the intracellular. D-Fructose 6-phosphate:D-glyceraldehyde-3-phosphate glycolaldehyde transferase (EC 2.2.1.1), encoded by NWMN_1254. KEGG R01067, R01830.
- H(+) + 3-phosphonato-D-glyceroyl phosphate(4-) + NADPH <-> NADP(+) + D-glyceraldehyde 3-phosphate + phosphate in the intracellular. D-glyceraldehyde-3-phosphate:NADP+ oxidoreductase (phosphorylating) (EC 1.2.1.13, 1.2.1.59), encoded by NWMN_0741 or NWMN_1580. KEGG R01063.
- H2O + D-fructofuranose 1,6-bisphosphate(4-) <-> beta-D-fructofuranose 6-phosphate(2-) + phosphate in the intracellular. D-Fructose-1,6-bisphosphate 1-phosphohydrolase (EC 3.1.3.11), encoded by NWMN_2414 or NWMN_1593. KEGG R00762, R04780.
- NAD(+) + (S)-malate <-> NADH(2-) + CO(2) + pyruvate in the intracellular. (S)-malate:NAD+ oxidoreductase (decarboxylating) (EC 1.1.1.38, 1.1.1.39, 1.1.1.40, 4.1.1.3), encoded by NWMN_1596. KEGG R00214.
- CO(2) + ADP + phosphoenolpyruvate <-> ATP + oxaloacetate in the intracellular. ATP:oxaloacetate carboxy-lyase (transphosphorylating;phosphoenolpyruvate-forming) (EC 4.1.1.49), encoded by NWMN_1681. KEGG R00341.
- H(+) + oxaloacetate + phosphate <-> CO(2) + H2O + phosphoenolpyruvate in the intracellular. phosphate:oxaloacetate carboxy-lyase (adding phosphate;phosphoenolpyruvate-forming) (EC 4.1.1.31), encoded by NWMN_1681. KEGG R00345.
- pyruvate + L-glutamate <-> 2-oxoglutarate + L-alanine zwitterion in the intracellular. L-Alanine:2-oxoglutarate aminotransferase (EC 2.6.1.2), encoded by NWMN_1349 or NWMN_1603. KEGG R00258.
- D-erythrose 4-phosphate(2-) + glycerone phosphate <-> sedoheptulose 1,7-bisphosphate(4-) in the intracellular. Sedoheptulose 1,7-bisphosphate D-glyceraldehyde-3-phosphate-lyase (EC 4.1.2.-, 4.1.2.13), encoded by NWMN_2029 or NWMN_2503. KEGG R01829.
- 3-phosphonato-D-glyceroyl phosphate(4-) + ADP <-> 3-phospho-D-glycerate + ATP in the intracellular. ATP:3-phospho-D-glycerate 1-phosphotransferase (EC 2.7.2.3), encoded by NWMN_0742. KEGG R01512.

Genes: NWMN_2029, NWMN_2503, NWMN_0741, NWMN_1580, NWMN_0743, NWMN_2414, NWMN_1593, NWMN_0742, NWMN_1681, NWMN_1254, NWMN_2237, NWMN_1132, NWMN_1596, NWMN_1349, NWMN_1603

Subsystem: Carbon fixation in photosynthetic organisms